One subsystem of lane122s000523_bin.1.p (franciscozorrilla/soil_auxo), a genome-scale metabolic model of an organism or community that the file does not name: 18 reactions and 11 genes.
The model file names no subsystems; reactions are grouped by the subsystem or pathway that their identifiers have in BiGG, VMH, KEGG or MetaCyc, so a group may be only a fragment of its pathway.

reaction | equation | compartment | EC | gene rule | PMID
Arginase | L-Arginine + H2O -> L Ornithine + Urea | cytosol | 3.5.3.1 | - | -
Ornithine carbamoyltransferase | Carbamoyl phosphate + L Ornithine <-> L-Citrulline + H+ + Phosphate | cytosol | 2.1.3.3 | NODE_6_length_295548_cov_129_098108_173 | -
Ornithine transacetylase | N2-Acetyl-L-ornithine + L-Glutamate <-> N-Acetyl-L-glutamate + L Ornithine | cytosol | 2.3.1.35 | - | -
Ornithine transaminase | 2-Oxoglutarate + L Ornithine -> L-Glutamate 5-semialdehyde + L-Glutamate | cytosol | 2.6.1.13 | NODE_51_length_35201_cov_121_618039_11 | -
Histidinol phosphate transaminase | L-Glutamate + 3-(Imidazol-4-yl)-2-oxopropyl phosphate <-> 2-Oxoglutarate + L-Histidinol phosphate | cytosol | 2.6.1.9 | NODE_40_length_45961_cov_125_668338_28 | -
D alanyl aminopeptidase | D-Alanyl-D-alanine + H2O -> 2 D-Alanine | extracellular space | 3.4.13.22 | NODE_1_length_613328_cov_128_653889_321 | -
Dihydroxy acid dehydratase  2 3 dihydroxy 3 methylpentanoate | (R)-2,3-Dihydroxy-3-methylpentanoate -> R 2 Oxo 3 methylpentanoate + H2O | cytosol | - | NODE_60_length_25012_cov_127_534028_14 | -
Isoleucine dehydrogenase | H2O + L-Isoleucine + NAD+ <-> R 2 Oxo 3 methylpentanoate + H+ + NADH + Ammonium | cytosol | 1.4.1.20, 1.4.1.9 | - | -
Gamma glutamyltransferase | Reduced glutathione + H2O <-> Cys Gly + L-Glutamate | extracellular space | 3.4.19.13 | NODE_4_length_342622_cov_117_490184_25 | -
3 hydroxyisobutyryl CoA hydrolase | H2O + S 3 Hydroxyisobutyryl CoA C25H38N7O18P3S -> 3-Hydroxy-2-methylpropanoate + CoA + 2 H+ | cytosol | 3.1.2.4 | - | -
3 hydroxyisobutyrate dehydrogenase | 3-Hydroxy-2-methylpropanoate + NAD+ -> 2-Methyl-3-oxopropanoate + H+ + NADH | cytosol | - | NODE_7_length_273021_cov_101_809884_197 | -
Imidazoleglycerol phosphate dehydratase | D-erythro-1-(Imidazol-4-yl)glycerol 3-phosphate -> H2O + 3-(Imidazol-4-yl)-2-oxopropyl phosphate | cytosol | 4.2.1.19 | NODE_27_length_78155_cov_132_717155_64 | -
Phosphoribosyl AMP cyclohydrolase | H2O + 1-(5-Phosphoribosyl)-AMP -> 1-(5-Phosphoribosyl)-5-[(5-phosphoribosylamino)methylideneamino]imidazole-4-carboxamide | cytosol | 3.5.4.19 | NODE_28_length_77853_cov_120_902026_77 | -
Sulfinoalanine decarboxylase | L-Cysteate + H+ -> CO2 + Taurine | cytosol | 4.1.1.15, 4.1.1.29 | - | -
L methionine R oxide reductase  trdrd | L methionine R oxide + Reduced thioredoxin -> H2O + L-Methionine + Oxidized thioredoxin | cytosol | - | NODE_22_length_93060_cov_114_457320_12 | -
L methionine R oxide  H2O2 | Hydrogen peroxide + L-Methionine -> H2O + L methionine R oxide | cytosol | - | NODE_22_length_93060_cov_114_457320_12 | -
L methionine S oxide reductase  H2O2 | Hydrogen peroxide + L-Methionine -> H2O + L Methionine S oxide | cytosol | - | NODE_4_length_342622_cov_117_490184_32 | -
L methionine S oxide reductase  trdrd | L Methionine S oxide + Reduced thioredoxin -> H2O + L-Methionine + Oxidized thioredoxin | cytosol | 1.8.4.13, 1.8.4.14 | NODE_4_length_342622_cov_117_490184_32 | -

Subsystem: Amino acids and related molecules